A KEGG organism pathway
Organism: Mycobacterium tuberculosis RGTB423 (Prokaryotes > Bacteria > Actinomycetota > Mycobacterium)
Projected from a reference pathway through KEGG orthologs, so not all of it need apply to this organism.
Only part of this genome's gene assignments is listed here.

[Reactions]
* L-Methionine => S-Adenosyl-L-methionine. Orthophosphate + Diphosphate + S-Adenosyl-L-methionine <=> ATP + L-Methionine + H2O (R00177, EC 2.5.1.6). Catalysed by S-adenosylmethionine synthetase: MRGA423_08720.
* cis-beta-D-Glucosyl-2-hydroxycinnamate => cis-2-Hydroxycinnamate. cis-beta-D-Glucosyl-2-hydroxycinnamate + H2O <=> cis-2-Hydroxycinnamate + D-Glucose (R04998, EC 3.2.1.21). Catalysed by beta-glucosidase: MRGA423_01195.

Name of this pathway: Biosynthesis of various plant secondary metabolites - Mycobacterium tuberculosis RGTB423
KEGG pathway mti00999
Class: Metabolism > Biosynthesis of other secondary metabolites
